One subsystem of 2676754.3 (emmamglass/bacterialvaginosis_interactions), a genome-scale metabolic model of Bifidobacteriaceae bacterium NR002: 3 reactions and 1 gene.
The model file names no subsystems; reactions are grouped by the subsystem or pathway that their identifiers have in BiGG, VMH, KEGG or MetaCyc, so a group may be only a fragment of its pathway.
Identifiers like gvg:HMPREF0421_20841 are KEGG genes, often of other species, which seem to stand in for this genome's matching genes.

reaction | equation | compartment | EC | gene rule | PMID
2-phenyl-1,3-propanediol monocarbamate:NAD+ oxidoreductase | 2-Phenyl-1,3-propanediol monocarbamate + NAD ⇌ 3-Carbamoyl-2-phenylpropionaldehyde + NADH + H+ | cytosol | 1.1.1.1 | gvg:HMPREF0421_20841 | -
4-hydroxy-5-phenyltetrahydro-1,3-oxazin-2-one:NAD+ oxidoreductase | 4-Hydroxy-5-phenyltetrahydro-1,3-oxazin-2-one + NAD → 5-Phenyl-1,3-oxazinane-2,4-dione + NADH + H+ | cytosol | 1.1.1.1 | gvg:HMPREF0421_20841 | -
alcophosphamide:NAD+ oxidoreductase | Aldophosphamide + NADH + H+ ⇌ Alcophosphamide + NAD | cytosol | 1.1.1.1 | gvg:HMPREF0421_20841 | -

Subsystem: Drug metabolism - cytochrome P450